One subsystem of KBase model GCF_000389635.1, a genome-scale metabolic model of Clostridium pasteurianum BC1: 9 reactions and 9 genes.
The model file names no subsystems; reactions are grouped by the subsystem or pathway that their identifiers have in BiGG, VMH, KEGG or MetaCyc, so a group may be only a fragment of its pathway.

1. Lactose galactohydrolase, EC 3.2.1.108, 3.2.1.23
   H2O + LACT <=> D-Glucose + Galactose  (cytosol)
   Genes: CLOPA_RS03350
   KEGG R06114

2. Maltodextrin glucosidase (maltopentaose)
   H2O + Maltopentaose <=> D-Glucose + Maltotetraose  (cytosol)
   Genes: CLOPA_RS18450 and CLOPA_RS18355 and CLOPA_RS18485 and CLOPA_RS18510 and CLOPA_RS18375

3. Maltodextrin glucosidase (maltohexaose)
   H2O + Maltohexaose <=> D-Glucose + Maltopentaose  (cytosol)
   Genes: CLOPA_RS18450 and CLOPA_RS18355 and CLOPA_RS18485 and CLOPA_RS18510 and CLOPA_RS18375

4. Maltodextrin glucosidase (maltotetraose)
   H2O + Maltotetraose <=> D-Glucose + Amylotriose  (cytosol)
   Genes: CLOPA_RS18450 and CLOPA_RS18355 and CLOPA_RS18485 and CLOPA_RS18510 and CLOPA_RS18375

5. Maltodextrin glucosidase (maltoheptaose)
   H2O + Maltoheptaose <=> D-Glucose + Maltohexaose  (cytosol)
   Genes: CLOPA_RS18450 and CLOPA_RS18355 and CLOPA_RS18485 and CLOPA_RS18510 and CLOPA_RS18375

6. D-Mannitol-1-phosphate:NAD+ 5-oxidoreductase, EC 1.1.1.17
   NAD + D-mannitol-1-phosphate <=> NADH + H+ + D-fructose-6-phosphate  (cytosol)
   Genes: CLOPA_RS06665
   KEGG R00758

7. Glycolate oxidase
   Glycolate + Ubiquinone-8 <=> Glyoxalate + Ubiquinol-8  (cytosol)
   Genes: CLOPA_RS15810 and CLOPA_RS17315

8. Glycolate oxidase
   Glycolate + Menaquinone 8 => Glyoxalate + Menaquinol 8  (cytosol)
   Genes: CLOPA_RS15810 and CLOPA_RS17315

9. Glycolate oxidase
   Glycolate + 2-Demethylmenaquinone 8 => Glyoxalate + 2-Demethylmenaquinol 8  (cytosol)
   Genes: CLOPA_RS15810 and CLOPA_RS17315

Subsystem: Alternate Carbon Metabolism